AGORA2 Escherichia coli FRIK1990: Alanine and aspartate metabolism
Organism: Escherichia coli FRIK1990
14 reactions and 19 genes.

reaction | equation | compartment | EC | gene rule | PMID
Alanine Racemase | L-alanine <-> D-alanine | cytosol | 5.1.1.1 | 1005478.3.1572.peg or 1005478.3.4811.peg | -
D-alanine--D-alanine ligase (EC 6.3.2.4) | 2 D-alanine + ATP -> ADP + D-Alanyl-D-alanine + H+ + phosphate | cytosol | 6.3.2.4 | - | -
D-Amino acid dehydrogenase | D-alanine + FAD + H2O -> FADH2 + Ammonium + Pyruvate | cytosol | 1.4.99.1 | ECFRIK1990_RS08750 or WP_001266908.1 | -
N-Acetyl-L-Aspartate Amidohydrolase | N-acetyl-L-aspartate(2-) + H2O -> Acetate + L-aspartate | cytosol | 3.5.1.15 | ECFRIK1990_RS12880 | -
Argininosuccinate Synthase | L-aspartate + ATP + L-citrulline -> AMP + N(omega)-(L-Arginino)succinate + H+ + Diphosphate | cytosol | 6.3.4.5 | 1005478.3.3855_23.peg | -
Argininosuccinate Lyase | N(omega)-(L-Arginino)succinate <-> L-arginine + Fumarate | cytosol | 4.3.2.1 | 1005478.3.1502_25.peg or 1005478.3.4704_26.peg | -
Asparagine Synthase (Glutamine-Hydrolysing) | L-aspartate + ATP + L-glutamine + H2O -> AMP + L-asparagine + L-glutamate + H+ + Diphosphate | cytosol | 6.3.5.4 | 1005478.3.700_11.peg | -
L Aspartate ammonia ligase ADP forming | L-aspartate + ATP + Ammonium <-> ADP + L-asparagine + H+ + phosphate | cytosol | - | ECFRIK1990_RS20450 | -
L-Asparagine:hydroxylamine gamma-aspartyltransferase | L-asparagine + H+ + Hydroxylamine <-> L-Aspartylhydroxamate + Ammonium | cytosol | - | WP_000785835.1 | -
L-Asparagine Amidohydrolase / Cyanoamino Acid Metabolism / Nitrogen Metabolism Ec:3.5.1.1 Ec:3.5.1.38 | L-asparagine + H2O -> L-aspartate + Ammonium | cytosol | 3.5.1.38 | 1005478.3.2275_16.peg or 1005478.3.3638_15.peg | -
asparagine synthetase | L-aspartate + ATP + Ammonium -> AMP + L-asparagine + H+ + Diphosphate | cytosol | 6.3.1.1 | 1005478.3.4490.peg | -
L-aspartase | L-aspartate -> Fumarate + Ammonium | cytosol | 4.3.1.1 | ECFRIK1990_RS26935 or WP_000069437.1 | -
Aspartate Transaminase | 2-Oxoglutarate + L-aspartate <-> L-glutamate + Oxaloacetate | cytosol | 2.6.1.1 | 1005478.3.1051.peg | -
threo-3-hydroxy-L-aspartate ammonia-lyase | threo-3-Hydroxy-L-aspartate <-> Ammonium + Oxaloacetate | cytosol | - | WP_000695038.1 or ECFRIK1990_RS04000 | -

Genes: 1005478.3.1572.peg, 1005478.3.4811.peg, 1005478.3.1502_25.peg, 1005478.3.4704_26.peg, 1005478.3.3855_23.peg, 1005478.3.700_11.peg, 1005478.3.4490.peg, ECFRIK1990_RS20450, ECFRIK1990_RS26935, WP_000069437.1, 1005478.3.1051.peg, ECFRIK1990_RS08750, WP_001266908.1, WP_000785835.1, ECFRIK1990_RS12880, WP_000695038.1, ECFRIK1990_RS04000, 1005478.3.2275_16.peg, 1005478.3.3638_15.peg